Transport, Outer Membrane Porin in Nitrosomonas europaea
Subsystem of iGC535_FructoseHigh (abzuniga22/gem3), a genome-scale metabolic model of Nitrosomonas europaea. It holds 56 reactions and 2 genes.

- O2 [exit] ⇌ O2 [periplasm]. Oxygen transport via diffusion (extracellular to periplasm), no gene assigned.
- H2O [exit] ⇌ H2O [periplasm]. H2O transport via diffusion (extracellular to periplasm), encoded by ALW85_RS13290 or ALW85_RS05345. Reaction included by getModelFromHomology
- Ammonium [exit] ⇌ Ammonium [periplasm]. Ammonia transport via diffusion (extracellular to periplasm), encoded by ALW85_RS13290 or ALW85_RS05345.
- Nitrite [exit] ⇌ nitrite [periplasm]. Nitrite transport via diffusion (extracellular to periplasm), encoded by ALW85_RS13290 or ALW85_RS05345.
- Nitric oxide [exit] ⇌ Nitric oxide [periplasm]. Nitric oxide transport via diffusion (extracellular to periplasm), no gene assigned.
- Hydroxylamine [exit] ⇌ Hydroxylamine [periplasm]. Hydroxylamine transport via diffusion (extracellular to periplasm), no gene assigned.
- Nitrous oxide [exit] ⇌ Nitrous oxide [periplasm]. Nitrious oxide transport via diffusion (extracellular to periplasm), no gene assigned.
- Methanol [exit] ⇌ Methanol [periplasm]. Methanol transport via diffusion (extracellular to periplasm), encoded by ALW85_RS13290 or ALW85_RS05345.
- Glycerol [exit] ⇌ Glycerol [periplasm]. Glycerol transport via diffusion (extracellular to periplasm), encoded by ALW85_RS13290 or ALW85_RS05345.
- H+ [exit] ⇌ H+ [periplasm]. Proton transport via diffusion (extracellular to periplasm), encoded by ALW85_RS13290 or ALW85_RS05345.
- Hydrogen [exit] ⇌ Hydrogen [periplasm]. Hydrogen transport via diffusion (extracellular to periplasm), encoded by ALW85_RS13290 or ALW85_RS05345.
- Acetate [exit] ⇌ Acetate [periplasm]. Acetate transport via diffusion (extracellular to periplasm), encoded by ALW85_RS13290 or ALW85_RS05345.
- D-Galacturonate [exit] ⇌ D-Galacturonate [periplasm]. D-galacturonate transport via diffusion (extracellular to periplasm), encoded by ALW85_RS13290 or ALW85_RS05345.
- L-Isoleucine [exit] ⇌ L-Isoleucine [periplasm]. L-isoleucine transport via diffusion (extracellular to periplasm), encoded by ALW85_RS13290 or ALW85_RS05345.
- Potassium [exit] ⇌ Potassium [periplasm]. Potassium transport via diffusion (extracellular to periplasm), encoded by ALW85_RS13290 or ALW85_RS05345.
- D-Glucuronate [exit] ⇌ D-Glucuronate [periplasm]. D-glucuronat transport via diffusion (extracellular to periplasm), encoded by ALW85_RS13290 or ALW85_RS05345.
- Phosphate [exit] ⇌ Phosphate [periplasm]. Phosphate transport via diffusion (extracellular to periplasm), encoded by ALW85_RS13290 or ALW85_RS05345.
- Pyruvate [exit] ⇌ Pyruvate [periplasm]. Pyruvate transport via diffusion (extracellular to periplasm), encoded by ALW85_RS13290 or ALW85_RS05345.
- Sulfate [exit] ⇌ Sulfate [periplasm]. Sulfate transport via diffusion (extracellular to periplasm), encoded by ALW85_RS13290 or ALW85_RS05345.
- Taurine [exit] ⇌ Taurine [periplasm]. Taurine transport via diffusion (extracellular to periplasm), encoded by ALW85_RS13290 or ALW85_RS05345.
- Sodium [exit] ⇌ Sodium [periplasm]. Sodium transport via diffusion (extracellular to periplasm), encoded by ALW85_RS13290 or ALW85_RS05345.
- Butyrate (n-C4:0) [exit] ⇌ Butyrate (n-C4:0) [periplasm]. Butyrate transport via diffusion (extracellular to periplasm), encoded by ALW85_RS13290 or ALW85_RS05345.
- CO2 [exit] ⇌ CO2 [periplasm]. CO2 transport via diffusion (extracellular to periplasm), encoded by ALW85_RS13290 or ALW85_RS05345.
- L-Leucine [exit] ⇌ L-Leucine [periplasm]. L-leucine transport via diffusion (extracellular to periplasm), encoded by ALW85_RS13290 or ALW85_RS05345.
- L-Lysine [exit] ⇌ L-Lysine [periplasm]. L-lysine transport via diffusion (extracellular to periplasm), encoded by ALW85_RS13290 or ALW85_RS05345.
- D-Fructose [exit] ⇌ D-Fructose [periplasm]. D-fructose transport via diffusion (extracellular to periplasm), no gene assigned.
- Fe2+ [exit] ⇌ Fe2+ [periplasm]. Iron (II) transport via diffusion (extracellular to periplasm), encoded by ALW85_RS13290 or ALW85_RS05345.
- Thiosulfate [exit] ⇌ Thiosulfate [periplasm]. Thiosulfate transport via diffusion (extracellular to periplasm), encoded by ALW85_RS13290 or ALW85_RS05345.
- L-Valine [exit] ⇌ L-Valine [periplasm]. L-valine transport via diffusion (extracellular to periplasm), encoded by ALW85_RS13290 or ALW85_RS05345.
- Ethanesulfonate [exit] ⇌ Ethanesulfonate [periplasm]. Ethanesulfonate transport via diffusion (extracellular to periplasm), encoded by ALW85_RS13290 or ALW85_RS05345.
- Butanesulfonate [exit] ⇌ Butanesulfonate [periplasm]. Butanesulfonate transport via diffusion (extracellular to periplasm), encoded by ALW85_RS13290 or ALW85_RS05345.
- Sulfoacetate [exit] ⇌ Sulfoacetate [periplasm]. Sulfoaceate transport via diffusion (extracellular to periplasm), encoded by ALW85_RS13290 or ALW85_RS05345.
- Sulfite [exit] ⇌ Sulfite [periplasm]. Sulfite transport via diffusion (extracellular to periplasm), encoded by ALW85_RS13290 or ALW85_RS05345.
- Isethionic acid [exit] ⇌ Isethionic acid [periplasm]. Isethionate transport via diffusion (extracellular to periplasm), encoded by ALW85_RS13290 or ALW85_RS05345.
- Methanesulfonate [exit] ⇌ Methanesulfonate [periplasm]. Methanesulfonate transport via diffusion (extracellular to periplasm), encoded by ALW85_RS13290 or ALW85_RS05345.
- Molybdate [exit] ⇌ Molybdate [periplasm]. Molybdate transport via diffusion (extracellular to periplasm), encoded by ALW85_RS13290 or ALW85_RS05345.
- D-Alanine [exit] ⇌ D-Alanine [periplasm]. D-Alanine transport via diffusion (extracellular to periplasm), no gene assigned.
- Fe3+ [exit] ⇌ Fe3+ [periplasm]. Iron (III) transport via diffusion (extracellular to periplasm), encoded by ALW85_RS13290 or ALW85_RS05345.
- Magnesium [exit] ⇌ Magnesium [periplasm]. Magnesium (Mg+2) transport via diffusion (extracellular to periplasm), encoded by ALW85_RS13290 or ALW85_RS05345.
- Zinc [exit] ⇌ Zinc [periplasm]. Zinc (Zn+2) transport via diffusion (extracellular to periplasm), encoded by ALW85_RS13290 or ALW85_RS05345.
- Cadmium [exit] ⇌ Cadmium [periplasm]. Cadmium (Cd+2) transport via diffusion (extracellular to periplasm), encoded by ALW85_RS13290 or ALW85_RS05345.
- Co2+ [exit] ⇌ Co2+ [periplasm]. Cobalt (Co+2) transport via diffusion (extracellular to periplasm), encoded by ALW85_RS13290 or ALW85_RS05345.
- Ethanol [exit] ⇌ Ethanol [periplasm]. Ethanol transport via diffusion (extracellular to periplasm), encoded by ALW85_RS13290 or ALW85_RS05345.
- Copper [exit] ⇌ Copper [periplasm]. Copper (Cu+2) transport via diffusion (extracellular to periplasm), encoded by ALW85_RS13290 or ALW85_RS05345.
- Chloride [exit] ⇌ Chloride [periplasm]. Chloride (Cl-1) transport via diffusion (extracellular to periplasm), encoded by ALW85_RS13290 or ALW85_RS05345.
- Manganese [exit] ⇌ Manganese [periplasm]. Manganese (Mn+2) transport via diffusion (extracellular to periplasm), encoded by ALW85_RS13290 or ALW85_RS05345.
- Nitrate [exit] ⇌ Nitrate [periplasm]. Nitrate transport via diffusion (extracellular to periplasm), encoded by ALW85_RS13290 or ALW85_RS05345.
- Formate [exit] ⇌ Formate [periplasm]. Formate transport via diffusion (extracellular to periplasm), encoded by ALW85_RS13290 or ALW85_RS05345.
- Calcium [exit] ⇌ Calcium [periplasm]. Calcium (Ca+2) transport via diffusion (extracellular to periplasm) (EC 3.6.3.8), encoded by ALW85_RS13290 or ALW85_RS05345.
- Cu+ [exit] ⇌ Cu+ [periplasm]. Copper (Cu+1) transport via diffusion (extracellular to periplasm), encoded by ALW85_RS13290 or ALW85_RS05345.
- Propionate (n-C3:0) [exit] ⇌ Propionate (n-C3:0) [periplasm]. Propionate transport via diffusion, encoded by ALW85_RS13290 or ALW85_RS05345.
- Chlorobenzene [exit] ⇌ Chlorobenzene [periplasm]. Chlorobenzene transport via diffusion (extracellular to periplasm), no gene assigned.
- 4-Chlorophenol [exit] ⇌ 4-Chlorophenol [periplasm]. Chlorophenol transport via diffusion (extracellular to periplasm), no gene assigned.
- Naphthalene [exit] ⇌ Naphthalene [periplasm]. Naphthalene transport via diffusion (extracellular to periplasm), no gene assigned.
- 2-Naphtol [exit] ⇌ 2-Naphthol [periplasm]. 2-Naphthol transport via diffusion (extracellular to periplasm), no gene assigned.
- 1-Naphtol [exit] ⇌ 1-Naphthol [periplasm]. 1-Naphthol transport via diffusion (extracellular to periplasm), no gene assigned.

Genes: ALW85_RS13290, ALW85_RS05345